One subsystem of ecoli (jotech/gapseq), a genome-scale metabolic model of an organism or community that the file does not name: 5 reactions and 3 genes.

1. Dodecanoyl-[acyl-carrier-protein] hydrolase, EC 3.1.2.14
   H2O + Dodecanoyl-ACP -> H+ + ACP + ddca  (cytosol)
   Genes: NP_415017.1 or NP_415027.1 or NP_417926.1

2. fatty-acyl-ACP hydrolase, EC 3.1.2.14
   H2O + Decanoyl-ACP -> H+ + ACP + Decanoate  (cytosol)
   Genes: NP_415027.1

3. fatty-acyl-ACP hydrolase, EC 3.1.2.14
   H2O + Myristoyl-ACP -> H+ + ACP + Myristic acid  (cytosol)
   Genes: NP_415027.1

4. fatty-acyl-ACP hydrolase, EC 3.1.2.14
   H2O + Octanoyl-ACP -> H+ + ACP + octanoate  (cytosol)
   Genes: NP_415027.1

5. fatty-acyl-ACP hydrolase, EC 3.1.2.14
   H2O + Octadecanoyl-ACP -> H+ + ACP + ocdca  (cytosol)
   Genes: NP_415027.1

Subsystem: mycobacterial sulfolipid biosynthesis